P3_A12 (Mvgnu/glyclact): Xenobiotic tolerance
Organism: an organism or community that the file does not name
5 reactions and 1 gene.
The model file names no subsystems; reactions are grouped by the subsystem or pathway that their identifiers have in BiGG, VMH, KEGG or MetaCyc, so a group may be only a fragment of its pathway.

1. TNT nitroreductase 4 Hydroxylamino 2 6 dinitrotoluene (TNTR1x)
   H+ + 2 NADH + 2 4 6 Trinitrotoluene => 4 Hydroxylamino 2 6 dinitrotoluene + H2O + 2 NAD+  (cytosol)
   Genes: GMKJHAEL_01740

2. 2 4 6 dinitrotoluene meisenheimer dihydrideTNT derived hydroxylamines condensation (TNTHAC1)
   4 Hydroxylamino 2 6 dinitrotoluene + 2 4 6 trinitrotoluene Meisenheimer dihydride complex => N N bis 3 5 dinitrotolyl amine + H2O + Nitrite  (cytosol)
   Genes: none (spontaneous)

3. N N bis 3 5 dinitrotolyl  amine extrusion pump (DNTAep)
   N N bis 3 5 dinitrotolyl amine [cytosol] + H+ [periplasm] => N N bis 3 5 dinitrotolyl amine [extracellular space] + H+ [cytosol]

4. TNT nitroreductase Meisenheimer monohydride complex forming (TNTR3)
   H+ + NADPH + 2 2 4 6 Trinitrotoluene => NADP+ + 2 2 4 6 Trinitrotoluene Meisenheimer monohydride complex  (cytosol)

5. TNT nitroreductase Meisenheimer dihydride complex forming (TNTR4)
   H+ + NADPH + 2 2 4 6 Trinitrotoluene Meisenheimer monohydride complex => NADP+ + 2 2 4 6 trinitrotoluene Meisenheimer dihydride complex  (cytosol)